One subsystem of EMBL GEMs Fusicatenibacter saccharivorans 2789STDY5608849, a genome-scale metabolic model of Fusicatenibacter saccharivorans 2789STDY5608849: 6 reactions and 5 genes.
The model file names no subsystems; reactions are grouped by the subsystem or pathway that their identifiers have in BiGG, VMH, KEGG or MetaCyc, so a group may be only a fragment of its pathway.

1. D alanyl aminopeptidase, EC 3.4.13.22
   D-Alanyl-D-alanine + H2O -> 2 D-Alanine  (extracellular space)
   Genes: WP_055219245.1

2. Dihydroxy acid dehydratase  2 3 dihydroxy 3 methylpentanoate
   (R)-2,3-Dihydroxy-3-methylpentanoate -> H2O + R 2 Oxo 3 methylpentanoate  (cytosol)
   Genes: WP_055228625.1

3. Isoleucine dehydrogenase, EC 1.4.1.20, 1.4.1.9
   H2O + L-Isoleucine + NAD+ <-> H+ + NADH + Ammonium + R 2 Oxo 3 methylpentanoate  (cytosol)

4. Histidinol phosphate transaminase, EC 2.6.1.9
   L-Glutamate + 3-(Imidazol-4-yl)-2-oxopropyl phosphate -> 2-Oxoglutarate + H+ + L-Histidinol phosphate  (cytosol)
   Genes: WP_055219343.1 or WP_055227846.1

5. O succinylhomoserine lyase  methanethiol, EC 4.2.99.9
   O-Succinyl-L-homoserine + Methanethiol -> H+ + L-Methionine + Succinate  (cytosol)
   Genes: WP_022462536.1

6. Tryptophanase  L cysteine, EC 4.4.1.1, 4.4.1.28, 4.4.1.8
   L-Cysteine + H2O -> H+ + Hydrogen sulfide + Ammonium + Pyruvate  (cytosol)
   Genes: WP_022462536.1

Subsystem: Amino acids and related molecules